NeL2_transposed_filled_constrained (YahyaFarooqi/AntiGEM): Membrane Lipid Metabolism
Organism: Bacillus subtilis subsp. subtilis str. 168
17 reactions and 10 genes.
The model file names no subsystems; reactions are grouped by the subsystem or pathway that their identifiers have in BiGG, VMH, KEGG or MetaCyc, so a group may be only a fragment of its pathway.

reaction | equation | compartment | EC | gene rule | PMID
ACACT2r: Acetyl-CoA C-acyltransferase (butanoyl-CoA) (r) | Acetyl-CoA + Butanoyl-CoA => 3-Oxohexanoyl-CoA + CoA | cytosol | 2.3.1.9, 2.3.1.16 | fadA [BSU32830] | -
HACD2: 3-hydroxyacyl-CoA dehydrogenase (3-oxohexanoyl-CoA) | 3-Oxohexanoyl-CoA + H+ + NADH => (S)-3-Hydroxyhexanoyl-CoA + NAD+ | cytosol | 1.1.1.35, 1.1.1.211 | fadN [BSU32840] | -
ECOAH2: 3-hydroxyacyl-CoA dehydratase (3-hydroxyhexanoyl-CoA) | (S)-3-Hydroxyhexanoyl-CoA => H2O + Trans-Hex-2-enoyl-CoA | cytosol | 4.2.1.17, 4.2.1.74 | fadB [BSU28540] or ldeF [BSU18220] | -
ACACT3r: Acetyl-CoA C-acyltransferase (hexanoyl-CoA) (r) | Acetyl-CoA + Hexanoyl-CoA (n-C6:0CoA) => 3-Oxooctanoyl-CoA + CoA | cytosol | 2.3.1.9 | fadA [BSU32830] | -
HACD3: 3-hydroxyacyl-CoA dehydrogenase (3-oxooctanoyl-CoA) | 3-Oxooctanoyl-CoA + H+ + NADH => (S)-3-Hydroxyoctanoyl-CoA + NAD+ | cytosol | 1.1.1.35, 1.1.1.211 | fadN [BSU32840] | -
ECOAH3: 3-hydroxyacyl-CoA dehydratase (3-hydroxyoctanoyl-CoA) | (S)-3-Hydroxyoctanoyl-CoA => H2O + Trans-Oct-2-enoyl-CoA | cytosol | 4.2.1.17, 4.2.1.74 | ldeF [BSU18220] or fadB [BSU28540] | -
ACACT4r: Acetyl-CoA C-acyltransferase (octanoyl-CoA) (r) | Acetyl-CoA + Octanoyl-CoA (n-C8:0CoA) => 3-Oxodecanoyl-CoA + CoA | cytosol | 2.3.1.9, 2.3.1.16 | fadA [BSU32830] | -
HACD4: 3-hydroxyacyl-CoA dehydrogenase (3-oxodecanoyl-CoA) | 3-Oxodecanoyl-CoA + H+ + NADH => (S)-3-Hydroxydecanoyl-CoA + NAD+ | cytosol | 1.1.1.35, 1.1.1.211 | fadN [BSU32840] | -
ECOAH4: 3-hydroxyacyl-CoA dehydratase (3-hydroxydecanoyl-CoA) | (S)-3-Hydroxydecanoyl-CoA => Trans-Dec-2-enoyl-CoA + H2O | cytosol | 4.2.1.17, 4.2.1.74 | ldeF [BSU18220] or fadB [BSU28540] | -
ACACT7r: Acetyl-CoA C-acyltransferase (tetradecanoyl-CoA) (r) | Acetyl-CoA + Tetradecanoyl-CoA (n-C14:0CoA) => 3-Oxohexadecanoyl-CoA + CoA | cytosol | 2.3.1.9, 2.3.1.16, 2.3.1.155 | fadA [BSU32830] | -
HACD7: 3-hydroxyacyl-CoA dehydrogenase (3-oxohexadecanoyl-CoA) | 3-Oxohexadecanoyl-CoA + H+ + NADH => (S)-3-Hydroxyhexadecanoyl-CoA + NAD+ | cytosol | 1.1.1.35, 1.1.1.211 | fadN [BSU32840] | -
ECOAH7: 3-hydroxyacyl-CoA dehydratase (3-hydroxyhexadecanoyl-CoA) | (S)-3-Hydroxyhexadecanoyl-CoA => H2O + Trans-Hexadec-2-enoyl-CoA | cytosol | 4.2.1.17, 4.2.1.74 | ldeF [BSU18220] or fadB [BSU28540] | -
ACACT1r: Acetyl-CoA C-acetyltransferase | 2 Acetyl-CoA => Acetoacetyl-CoA + CoA | cytosol | 2.3.1.9 | mmgA [BSU24170] | -
ACCOAC: Acetyl-CoA carboxylase | Acetyl-CoA + ATP + Bicarbonate => ADP + H+ + Malonyl CoA + Phosphate | cytosol | 6.4.1.2 | accA [BSU29200] and accD [BSU29210] and accB [BSU24350] and accC [BSU24340] and birA [BSU22440] | -
HACD5: 3-hydroxyacyl-CoA dehydrogenase (3-oxododecanoyl-CoA) | 3-Oxododecanoyl-CoA + H+ + NADH => (S)-3-Hydroxydodecanoyl-CoA + NAD+ | cytosol | 1.1.1.35, 1.1.1.211 | fadN [BSU32840] | -
HACD6: 3-hydroxyacyl-CoA dehydrogenase (3-oxotetradecanoyl-CoA) | 3-Oxotetradecanoyl-CoA + H+ + NADH => (S)-3-Hydroxytetradecanoyl-CoA + NAD+ | cytosol | 1.1.1.35, 1.1.1.211 | fadN [BSU32840] | -
ECOAH6: 3-hydroxyacyl-CoA dehydratase (3-hydroxytetradecanoyl-CoA) | (S)-3-Hydroxytetradecanoyl-CoA => H2O + Trans-Tetradec-2-enoyl-CoA | cytosol | 4.2.1.17, 4.2.1.74 | ldeF [BSU18220] or fadB [BSU28540] | -

Genes: fadA, mmgA, accA, accD, accB, accC, birA, fadN, fadB, ldeF